Reactions with no subsystem in Saccharomyces cerevisiae S288C (part 11 of 12)
Subsystem of yeast_7_00_cobra_with_groups (cnapy-org/metabolic-pathway-maps), a genome-scale metabolic model of Saccharomyces cerevisiae S288C. It holds 2210 reactions and 661 genes.

1815. glycerol-3-phosphate acyltransferase (16:1), ER membrane (r_2309)
   glycerol 3-phosphate + palmitoleoyl-CoA => 1-acyl-sn-glycerol 3-phosphate (16:1) + coenzyme A  (endoplasmic reticulum membrane)
   Genes: SCT1 or GPT2

1816. 1-acyl-sn-glycerol-3-phosphate acyltransferase (1-16:1, 2-16:1), ER membrane (r_2334)
   1-acyl-sn-glycerol 3-phosphate (16:1) + palmitoleoyl-CoA => coenzyme A + phosphatidate (1-16:1, 2-16:1)  (endoplasmic reticulum membrane)
   Genes: ALE1

1817. CDP-diacylglycerol synthase (1-16:1, 2-16:1), ER membrane (r_2433)
   H+ + phosphatidate (1-16:1, 2-16:1) + CTP <=> CDP-diacylglycerol (1-16:1, 2-16:1) + diphosphate  (endoplasmic reticulum membrane)
   Genes: CDS1

1818. PI synthase (1-16:1, 2-16:1), ER membrane (r_2455)
   CDP-diacylglycerol (1-16:1, 2-16:1) + myo-inositol => CMP + H+ + 1-phosphatidyl-1D-myo-inositol (1-16:1, 2-16:1)  (endoplasmic reticulum membrane)
   Genes: PIS1

1819. PS synthase (1-16:1, 2-16:1), ER membrane (r_2447)
   CDP-diacylglycerol (1-16:1, 2-16:1) + L-serine => phosphatidyl-L-serine (1-16:1, 2-16:1) + H+ + CMP  (endoplasmic reticulum membrane)
   Genes: CHO1

1820. isa phosphatidyl-L-serine for PS (1-16:1, 2-16:1) (r_3980)
   phosphatidyl-L-serine (1-16:1, 2-16:1) => phosphatidyl-L-serine  (endoplasmic reticulum membrane)

1821. PA phosphatase (1-16:1, 2-16:1), ER membrane (r_2346)
   phosphatidate (1-16:1, 2-16:1) + H2O => diglyceride (1-16:1, 2-16:1) + phosphate  (endoplasmic reticulum membrane)
   Genes: PAH1

1822. ethanolaminephosphotransferase (1-16:1, 2-16:1), ER membrane (r_2521)
   diglyceride (1-16:1, 2-16:1) + CDP-ethanolamine => phosphatidylethanolamine (1-16:1, 2-16:1) + H+ + CMP  (endoplasmic reticulum membrane)
   Genes: EPT1

1823. PE methyltransferase (1-16:1, 2-16:1), ER membrane (r_2489)
   phosphatidylethanolamine (1-16:1, 2-16:1) + S-adenosyl-L-methionine => H+ + phosphatidyl-N-methylethanolamine (1-16:1, 2-16:1) + S-adenosyl-L-homocysteine  (endoplasmic reticulum membrane)
   Genes: CHO2 or OPI3

1824. phosphatidyl-N-methylethanolamine methyltransferase (1-16:1, 2-16:1), ER membrane (r_2497)
   phosphatidyl-N-methylethanolamine (1-16:1, 2-16:1) + S-adenosyl-L-methionine => S-adenosyl-L-homocysteine + H+ + phosphatidyl-N,N-dimethylethanolamine (1-16:1, 2-16:1)  (endoplasmic reticulum membrane)
   Genes: OPI3

1825. phosphatidyl-N,N-dimethylethanolamine methyltransferase (1-16:1, 2-16:1), ER membrane (r_2505)
   S-adenosyl-L-methionine + phosphatidyl-N,N-dimethylethanolamine (1-16:1, 2-16:1) => H+ + phosphatidylcholine (1-16:1, 2-16:1) + S-adenosyl-L-homocysteine  (endoplasmic reticulum membrane)
   Genes: OPI3

1826. isa phosphatidylcholine for PC (1-16:1, 2-16:1) (r_3989)
   phosphatidylcholine (1-16:1, 2-16:1) => phosphatidylcholine  (endoplasmic reticulum membrane)

1827. PC phospholipase B (1-16:1, 2-16:1), ER membrane (r_3023)
   H2O + phosphatidylcholine (1-16:1, 2-16:1) => palmitoleate + H+ + 1-acylglycerophosphocholine (16:1)  (endoplasmic reticulum membrane)
   Genes: NTE1

1828. isa phosphatidylethanolamine for PE (1-16:1, 2-16:1) (r_3998)
   phosphatidylethanolamine (1-16:1, 2-16:1) => phosphatidylethanolamine  (endoplasmic reticulum membrane)

1829. cholinephosphotransferase (1-16:1, 2-16:1), ER membrane (r_2529)
   diglyceride (1-16:1, 2-16:1) + CDP-choline => H+ + phosphatidylcholine (1-16:1, 2-16:1) + CMP  (endoplasmic reticulum membrane)
   Genes: EPT1 or CPT1

1830. DAG kinase (1-16:1, 2-16:1), ER membrane (r_2513)
   diglyceride (1-16:1, 2-16:1) + CTP => H+ + phosphatidate (1-16:1, 2-16:1) + CDP  (endoplasmic reticulum membrane)
   Genes: DGK1

1831. diacylglycerol acyltransferase (1-16:1, 2-16:1, 3-18:0), ER membrane (r_2386)
   diglyceride (1-16:1, 2-16:1) + stearoyl-CoA => coenzyme A + triglyceride (1-16:1, 2-16:1, 3-18:0)  (endoplasmic reticulum membrane)
   Genes: DGA1 or ARE1 or ARE2

1832. isa triglyceride for TAG (1-16:1, 2-16:1, 3-18:0) (r_4024)
   triglyceride (1-16:1, 2-16:1, 3-18:0) => triglyceride  (endoplasmic reticulum membrane)

1833. diacylglycerol acyltransferase (1-16:1, 2-16:1, 3-16:1), ER membrane (r_2378)
   diglyceride (1-16:1, 2-16:1) + palmitoleoyl-CoA => coenzyme A + triglyceride (1-16:1, 2-16:1, 3-16:1)  (endoplasmic reticulum membrane)
   Genes: DGA1 or ARE1 or ARE2

1834. diacylglycerol acyltransferase (1-16:1, 2-16:1, 3-16:0), ER membrane (r_2370)
   palmitoyl-CoA + diglyceride (1-16:1, 2-16:1) => coenzyme A + triglyceride (1-16:1, 2-16:1, 3-16:0)  (endoplasmic reticulum membrane)
   Genes: DGA1 or ARE1 or ARE2

1835. isa triglyceride for TAG (1-16:1, 2-16:1, 3-16:0) (r_4008)
   triglyceride (1-16:1, 2-16:1, 3-16:0) => triglyceride  (endoplasmic reticulum membrane)

1836. dihydroxyacetone phosphate acyltransferase (16:1), ER membrane (r_2313)
   palmitoleoyl-CoA + dihydroxyacetone phosphate => coenzyme A + acylglycerone phosphate (16:1)  (endoplasmic reticulum membrane)
   Genes: SCT1 or GPT2

1837. acyl dhap reductase (16:1), ER membrane (r_2325)
   H+ + NADPH + acylglycerone phosphate (16:1) => 1-acyl-sn-glycerol 3-phosphate (16:1) + NADP(+)  (endoplasmic reticulum membrane)
   Genes: AYR1

1838. diacylglycerol acyltransferase (1-18:0, 2-18:1, 3-16:1), ER membrane (r_2381)
   diglyceride (1-18:0, 2-18:1) + palmitoleoyl-CoA => coenzyme A + triglyceride (1-18:0, 2-18:1, 3-16:1)  (endoplasmic reticulum membrane)
   Genes: DGA1 or ARE1 or ARE2

1839. acyl-CoA:sterol acyltransferase (palmitoleoyl-CoA:zymosterol), ER membrane (r_0135)
   zymosterol + palmitoleoyl-CoA <=> coenzyme A + zymosteryl palmitoleate  (endoplasmic reticulum membrane)
   Genes: ARE1

1840. acyl-CoA:sterol acyltransferase (palmitoleoyl-CoA:lanosterol), ER membrane (r_0134)
   lanosterol + palmitoleoyl-CoA <=> coenzyme A + lanosteryl palmitoleate  (endoplasmic reticulum membrane)
   Genes: ARE1

1841. acyl-CoA:sterol acyltransferase (palmitoleoyl-CoA:fecosterol), ER membrane (r_0133)
   fecosterol + palmitoleoyl-CoA <=> coenzyme A + fecosteryl palmitoleate  (endoplasmic reticulum membrane)
   Genes: ARE1

1842. acyl-CoA:sterol acyltransferase (palmitoleoyl-CoA:ergosterol), ER membrane (r_0132)
   ergosterol + palmitoleoyl-CoA <=> coenzyme A + ergosteryl palmitoleate  (endoplasmic reticulum membrane)
   Genes: ARE1 or ARE2

1843. isa ergosterol ester for ergosteryl palmitoleate (r_3971)
   ergosteryl palmitoleate => ergosterol ester  (endoplasmic reticulum membrane)

1844. acyl-CoA:sterol acyltransferase (palmitoleoyl-CoA:episterol), ER membrane (r_0131)
   palmitoleoyl-CoA + episterol <=> episteryl palmitoleate + coenzyme A  (endoplasmic reticulum membrane)
   Genes: ARE1

1845. diacylglycerol acyltransferase (1-18:0, 2-18:1, 3-16:0), ER membrane (r_2373)
   palmitoyl-CoA + diglyceride (1-18:0, 2-18:1) => coenzyme A + triglyceride (1-18:0, 2-18:1, 3-16:0)  (endoplasmic reticulum membrane)
   Genes: DGA1 or ARE1 or ARE2

1846. isa triglyceride for TAG (1-18:0, 2-18:1, 3-16:0) (r_4011)
   triglyceride (1-18:0, 2-18:1, 3-16:0) => triglyceride  (endoplasmic reticulum membrane)

1847. diacylglycerol acyltransferase (1-18:0, 2-16:1, 3-16:0), ER membrane (r_2372)
   palmitoyl-CoA + diglyceride (1-18:0, 2-16:1) => triglyceride (1-18:0, 2-16:1, 3-16:0) + coenzyme A  (endoplasmic reticulum membrane)
   Genes: DGA1 or ARE1 or ARE2

1848. isa triglyceride for TAG (1-18:0, 2-16:1, 3-16:0) (r_4010)
   triglyceride (1-18:0, 2-16:1, 3-16:0) => triglyceride  (endoplasmic reticulum membrane)

1849. cholinephosphotransferase (1-18:0, 2-16:1), ER membrane (r_2530)
   diglyceride (1-18:0, 2-16:1) + CDP-choline => H+ + CMP + phosphatidylcholine (1-18:0, 2-16:1)  (endoplasmic reticulum membrane)
   Genes: EPT1 or CPT1

1850. isa phosphatidylcholine for PC (1-18:0, 2-16:1) (r_3990)
   phosphatidylcholine (1-18:0, 2-16:1) => phosphatidylcholine  (endoplasmic reticulum membrane)

1851. PC phospholipase B (1-18:0, 2-16:1), ER membrane (r_3024)
   phosphatidylcholine (1-18:0, 2-16:1) + H2O => palmitoleate + H+ + 1-acylglycerophosphocholine (18:0)  (endoplasmic reticulum membrane)
   Genes: NTE1

1852. DAG kinase (1-18:0, 2-16:1), ER membrane (r_2514)
   diglyceride (1-18:0, 2-16:1) + CTP => H+ + phosphatidate (1-18:0, 2-16:1) + CDP  (endoplasmic reticulum membrane)
   Genes: DGK1

1853. CDP-diacylglycerol synthase (1-18:0, 2-16:1), ER membrane (r_2434)
   H+ + phosphatidate (1-18:0, 2-16:1) + CTP <=> diphosphate + CDP-diacylglycerol (1-18:0, 2-16:1)  (endoplasmic reticulum membrane)
   Genes: CDS1

1854. PS synthase (1-18:0, 2-16:1), ER membrane (r_2448)
   CDP-diacylglycerol (1-18:0, 2-16:1) + L-serine => H+ + CMP + phosphatidyl-L-serine (1-18:0, 2-16:1)  (endoplasmic reticulum membrane)
   Genes: CHO1

1855. isa phosphatidyl-L-serine for PS (1-18:0, 2-16:1) (r_3981)
   phosphatidyl-L-serine (1-18:0, 2-16:1) => phosphatidyl-L-serine  (endoplasmic reticulum membrane)

1856. PI synthase (1-18:0, 2-16:1), ER membrane (r_2456)
   CDP-diacylglycerol (1-18:0, 2-16:1) + myo-inositol => CMP + H+ + 1-phosphatidyl-1D-myo-inositol (1-18:0, 2-16:1)  (endoplasmic reticulum membrane)
   Genes: PIS1

1857. ethanolaminephosphotransferase (1-18:0, 2-16:1), ER membrane (r_2522)
   diglyceride (1-18:0, 2-16:1) + CDP-ethanolamine => H+ + CMP + phosphatidylethanolamine (1-18:0, 2-16:1)  (endoplasmic reticulum membrane)
   Genes: EPT1

1858. PE methyltransferase (1-18:0, 2-16:1), ER membrane (r_2490)
   phosphatidylethanolamine (1-18:0, 2-16:1) + S-adenosyl-L-methionine => H+ + phosphatidyl-N-methylethanolamine (1-18:0, 2-16:1) + S-adenosyl-L-homocysteine  (endoplasmic reticulum membrane)
   Genes: CHO2 or OPI3

1859. phosphatidyl-N-methylethanolamine methyltransferase (1-18:0, 2-16:1), ER membrane (r_2498)
   phosphatidyl-N-methylethanolamine (1-18:0, 2-16:1) + S-adenosyl-L-methionine => H+ + phosphatidyl-N,N-dimethylethanolamine (1-18:0, 2-16:1) + S-adenosyl-L-homocysteine  (endoplasmic reticulum membrane)
   Genes: OPI3

1860. phosphatidyl-N,N-dimethylethanolamine methyltransferase (1-18:0, 2-16:1), ER membrane (r_2506)
   phosphatidyl-N,N-dimethylethanolamine (1-18:0, 2-16:1) + S-adenosyl-L-methionine => H+ + phosphatidylcholine (1-18:0, 2-16:1) + S-adenosyl-L-homocysteine  (endoplasmic reticulum membrane)
   Genes: OPI3

1861. isa phosphatidylethanolamine for PE (1-18:0, 2-16:1) (r_3999)
   phosphatidylethanolamine (1-18:0, 2-16:1) => phosphatidylethanolamine  (endoplasmic reticulum membrane)

1862. diacylglycerol acyltransferase (1-18:0, 2-16:1, 3-18:0), ER membrane (r_2388)
   stearoyl-CoA + diglyceride (1-18:0, 2-16:1) => coenzyme A + triglyceride (1-18:0, 2-16:1, 3-18:0)  (endoplasmic reticulum membrane)
   Genes: DGA1 or ARE1 or ARE2

1863. isa triglyceride for TAG (1-18:0, 2-16:1, 3-18:0) (r_4026)
   triglyceride (1-18:0, 2-16:1, 3-18:0) => triglyceride  (endoplasmic reticulum membrane)

1864. stearoyl-CoA desaturase (n-C18:0CoA -> n-C18:1CoA), ER membrane (r_2183)
   H+ + stearoyl-CoA + NADH + oxygen => 2 H2O + NAD + oleoyl-CoA  (endoplasmic reticulum membrane)
   Genes: OLE1

1865. diacylglycerol acyltransferase (1-18:0, 2-18:1, 3-18:0), ER membrane (r_2389)
   diglyceride (1-18:0, 2-18:1) + stearoyl-CoA => triglyceride (1-18:0, 2-18:1, 3-18:0) + coenzyme A  (endoplasmic reticulum membrane)
   Genes: DGA1 or ARE1 or ARE2

1866. isa triglyceride for TAG (1-18:0, 2-18:1, 3-18:0) (r_4027)
   triglyceride (1-18:0, 2-18:1, 3-18:0) => triglyceride  (endoplasmic reticulum membrane)

1867. ethanolaminephosphotransferase (1-18:0, 2-18:1), ER membrane (r_2526)
   diglyceride (1-18:0, 2-18:1) + CDP-ethanolamine => H+ + CMP + phosphatidylethanolamine (1-18:0, 2-18:1)  (endoplasmic reticulum membrane)
   Genes: EPT1

1868. PE methyltransferase (1-18:0, 2-18:1), ER membrane (r_2494)
   phosphatidylethanolamine (1-18:0, 2-18:1) + S-adenosyl-L-methionine => H+ + S-adenosyl-L-homocysteine + phosphatidyl-N-methylethanolamine (1-18:0, 2-18:1)  (endoplasmic reticulum membrane)
   Genes: CHO2 or OPI3

1869. phosphatidyl-N-methylethanolamine methyltransferase (1-18:0, 2-18:1), ER membrane (r_2502)
   phosphatidyl-N-methylethanolamine (1-18:0, 2-18:1) + S-adenosyl-L-methionine => H+ + phosphatidyl-N,N-dimethylethanolamine (1-18:0, 2-18:1) + S-adenosyl-L-homocysteine  (endoplasmic reticulum membrane)
   Genes: OPI3

1870. phosphatidyl-N,N-dimethylethanolamine methyltransferase (1-18:0, 2-18:1), ER membrane (r_2510)
   phosphatidyl-N,N-dimethylethanolamine (1-18:0, 2-18:1) + S-adenosyl-L-methionine => phosphatidylcholine (1-18:0, 2-18:1) + H+ + S-adenosyl-L-homocysteine  (endoplasmic reticulum membrane)
   Genes: OPI3

1871. isa phosphatidylcholine for PC (1-18:0, 2-18:1) (r_3994)
   phosphatidylcholine (1-18:0, 2-18:1) => phosphatidylcholine  (endoplasmic reticulum membrane)

1872. PC phospholipase B (1-18:0, 2-18:1), ER membrane (r_3028)
   phosphatidylcholine (1-18:0, 2-18:1) + H2O => H+ + 1-acylglycerophosphocholine (18:0) + oleate  (endoplasmic reticulum membrane)
   Genes: NTE1

1873. isa phosphatidylethanolamine for PE (1-18:0, 2-18:1) (r_4003)
   phosphatidylethanolamine (1-18:0, 2-18:1) => phosphatidylethanolamine  (endoplasmic reticulum membrane)

1874. cholinephosphotransferase (1-18:0, 2-18:1), ER membrane (r_2534)
   diglyceride (1-18:0, 2-18:1) + CDP-choline => H+ + phosphatidylcholine (1-18:0, 2-18:1) + CMP  (endoplasmic reticulum membrane)
   Genes: EPT1 or CPT1

1875. DAG kinase (1-18:0, 2-18:1), ER membrane (r_2518)
   diglyceride (1-18:0, 2-18:1) + CTP => H+ + phosphatidate (1-18:0, 2-18:1) + CDP  (endoplasmic reticulum membrane)
   Genes: DGK1

1876. CDP-diacylglycerol synthase (1-18:0, 2-18:1), ER membrane (r_2438)
   H+ + phosphatidate (1-18:0, 2-18:1) + CTP <=> diphosphate + CDP-diacylglycerol (1-18:0, 2-18:1)  (endoplasmic reticulum membrane)
   Genes: CDS1

1877. PS synthase (1-18:0, 2-18:1), ER membrane (r_2452)
   L-serine + CDP-diacylglycerol (1-18:0, 2-18:1) => H+ + CMP + phosphatidyl-L-serine (1-18:0, 2-18:1)  (endoplasmic reticulum membrane)
   Genes: CHO1

1878. isa phosphatidyl-L-serine for PS (1-18:0, 2-18:1) (r_3985)
   phosphatidyl-L-serine (1-18:0, 2-18:1) => phosphatidyl-L-serine  (endoplasmic reticulum membrane)

1879. PI synthase (1-18:0, 2-18:1), ER membrane (r_2460)
   myo-inositol + CDP-diacylglycerol (1-18:0, 2-18:1) => CMP + H+ + 1-phosphatidyl-1D-myo-inositol (1-18:0, 2-18:1)  (endoplasmic reticulum membrane)
   Genes: PIS1

1880. fatty-acid--CoA ligase (dodecanoate), ER membrane (r_2194)
   coenzyme A + laurate + ATP <=> lauroyl-CoA + diphosphate + AMP  (endoplasmic reticulum membrane)
   Genes: FAA1

1881. elongase I (3-oxotetradecanoyl-CoA) (r_2154)
   lauroyl-CoA + H+ + malonyl-CoA => coenzyme A + carbon dioxide + 3-oxotetradecanoyl-CoA  (endoplasmic reticulum membrane)
   Genes: ELO1

1882. B-ketoacyl-CoA reductase ((S)-3-hydroxytetradecanoyl-CoA) (r_2161)
   H+ + NADPH + 3-oxotetradecanoyl-CoA => (S)-3-hydroxytetradecanoyl-CoA + NADP(+)  (endoplasmic reticulum membrane)
   Genes: IFA38

1883. B-hydroxyacyl-CoA dehydratase (trans-tetradec-2-enoyl-CoA) (r_2168)
   (S)-3-hydroxytetradecanoyl-CoA <=> trans-tetradec-2-enoyl-CoA + H2O  (endoplasmic reticulum membrane)
   Genes: PHS1

1884. trans-2-enoyl-CoA reductase (n-C14:0CoA) (r_2175)
   H+ + NADPH + trans-tetradec-2-enoyl-CoA => myristoyl-CoA + NADP(+)  (endoplasmic reticulum membrane)
   Genes: TSC13

1885. thiamin diphosphatase (r_1032)
   TDP + 2 H2O => H+ + thiamine + 2 phosphate  (extracellular)
   Genes: PHO3

1886. PI 3,5-P2 phosphatase (1-16:0, 2-16:1), cell envelope (r_3176)
   H2O + 1-phosphatidyl-1D-myo-inositol 3,5-bisphosphate (1-16:0, 2-16:1) => 1-phosphatidyl-1D-myo-inositol 3-phosphate (1-16:0, 2-16:1) + phosphate  (cell envelope)
   Genes: INP52 or INP53

1887. PI 3-P phosphatase (1-16:0, 2-16:1), cell envelope (r_3112)
   1-phosphatidyl-1D-myo-inositol 3-phosphate (1-16:0, 2-16:1) + H2O => 1-phosphatidyl-1D-myo-inositol (1-16:0, 2-16:1) + phosphate  (cell envelope)
   Genes: INP52 or INP53

1888. phosphatidylinositol 4-kinase (1-16:0, 2-16:1), cell envelope (r_2820)
   1-phosphatidyl-1D-myo-inositol (1-16:0, 2-16:1) + ATP => H+ + ADP + 1-phosphatidyl-1D-myo-inositol 4-phosphate (1-16:0, 2-16:1)  (cell envelope)
   Genes: LSB6 or STT4

1889. PI 4-P phosphatase (1-16:0, 2-16:1), cell envelope (r_3144)
   H2O + 1-phosphatidyl-1D-myo-inositol 4-phosphate (1-16:0, 2-16:1) => 1-phosphatidyl-1D-myo-inositol (1-16:0, 2-16:1) + phosphate  (cell envelope)
   Genes: INP52 or INP53

1890. PI phospholipase B (1-16:0, 2-16:1), cell envelope (r_3070)
   1-phosphatidyl-1D-myo-inositol (1-16:0, 2-16:1) + H2O => 1-acylglycerophosphoinositol (16:0) + palmitoleate + H+  (cell envelope)
   Genes: PLB3

1891. PI 4-P 5-kinase (1-16:0, 2-16:1), cell envelope (r_2868)
   1-phosphatidyl-1D-myo-inositol 4-phosphate (1-16:0, 2-16:1) + ATP => 1-phosphatidyl-1D-myo-inositol 4,5-bisphosphate (1-16:0, 2-16:1) + H+ + ADP  (cell envelope)
   Genes: MSS4

1892. PI 4,5-P2 phosphatase (1-16:0, 2-16:1), cell envelope (r_3192)
   1-phosphatidyl-1D-myo-inositol 4,5-bisphosphate (1-16:0, 2-16:1) + H2O => phosphate + 1-phosphatidyl-1D-myo-inositol 4-phosphate (1-16:0, 2-16:1)  (cell envelope)
   Genes: INP52 or INP53 or INP51

1893. PI 3,5-P2 phosphatase (1-16:1, 2-16:1), cell envelope (r_3177)
   1-phosphatidyl-1D-myo-inositol 3,5-bisphosphate (1-16:1, 2-16:1) + H2O => 1-phosphatidyl-1D-myo-inositol 3-phosphate (1-16:1, 2-16:1) + phosphate  (cell envelope)
   Genes: INP52 or INP53

1894. PI 3-P phosphatase (1-16:1, 2-16:1), cell envelope (r_3113)
   1-phosphatidyl-1D-myo-inositol 3-phosphate (1-16:1, 2-16:1) + H2O => phosphate + 1-phosphatidyl-1D-myo-inositol (1-16:1, 2-16:1)  (cell envelope)
   Genes: INP52 or INP53

1895. PI phospholipase B (1-16:1, 2-16:1), cell envelope (r_3071)
   H2O + 1-phosphatidyl-1D-myo-inositol (1-16:1, 2-16:1) => 1-acylglycerophosphoinositol (16:1) + H+ + palmitoleate  (cell envelope)
   Genes: PLB3

1896. phosphatidylinositol 4-kinase (1-16:1, 2-16:1), cell envelope (r_2821)
   1-phosphatidyl-1D-myo-inositol (1-16:1, 2-16:1) + ATP => 1-phosphatidyl-1D-myo-inositol 4-phosphate (1-16:1, 2-16:1) + H+ + ADP  (cell envelope)
   Genes: LSB6 or STT4

1897. PI 4-P phosphatase (1-16:1, 2-16:1), cell envelope (r_3145)
   H2O + 1-phosphatidyl-1D-myo-inositol 4-phosphate (1-16:1, 2-16:1) => phosphate + 1-phosphatidyl-1D-myo-inositol (1-16:1, 2-16:1)  (cell envelope)
   Genes: INP52 or INP53

1898. PI 4-P 5-kinase (1-16:1, 2-16:1), cell envelope (r_2869)
   1-phosphatidyl-1D-myo-inositol 4-phosphate (1-16:1, 2-16:1) + ATP => 1-phosphatidyl-1D-myo-inositol 4,5-bisphosphate (1-16:1, 2-16:1) + H+ + ADP  (cell envelope)
   Genes: MSS4

1899. PI 4,5-P2 phosphatase (1-16:1, 2-16:1), cell envelope (r_3193)
   1-phosphatidyl-1D-myo-inositol 4,5-bisphosphate (1-16:1, 2-16:1) + H2O => phosphate + 1-phosphatidyl-1D-myo-inositol 4-phosphate (1-16:1, 2-16:1)  (cell envelope)
   Genes: INP52 or INP53 or INP51

1900. PI 3,5-P2 phosphatase (1-18:0, 2-16:1), cell envelope (r_3178)
   1-phosphatidyl-1D-myo-inositol 3,5-bisphosphate (1-18:0, 2-16:1) + H2O => 1-phosphatidyl-1D-myo-inositol 3-phosphate (1-18:0, 2-16:1) + phosphate  (cell envelope)
   Genes: INP52 or INP53

1901. PI 3-P phosphatase (1-18:0, 2-16:1), cell envelope (r_3114)
   H2O + 1-phosphatidyl-1D-myo-inositol 3-phosphate (1-18:0, 2-16:1) => 1-phosphatidyl-1D-myo-inositol (1-18:0, 2-16:1) + phosphate  (cell envelope)
   Genes: INP52 or INP53

1902. phosphatidylinositol 4-kinase (1-18:0, 2-16:1), cell envelope (r_2822)
   1-phosphatidyl-1D-myo-inositol (1-18:0, 2-16:1) + ATP => 1-phosphatidyl-1D-myo-inositol 4-phosphate (1-18:0, 2-16:1) + H+ + ADP  (cell envelope)
   Genes: LSB6 or STT4

1903. PI 4-P phosphatase (1-18:0, 2-16:1), cell envelope (r_3146)
   1-phosphatidyl-1D-myo-inositol 4-phosphate (1-18:0, 2-16:1) + H2O => 1-phosphatidyl-1D-myo-inositol (1-18:0, 2-16:1) + phosphate  (cell envelope)
   Genes: INP52 or INP53

1904. PI phospholipase B (1-18:0, 2-16:1), cell envelope (r_3072)
   1-phosphatidyl-1D-myo-inositol (1-18:0, 2-16:1) + H2O => 1-acylglycerophosphoinositol (18:0) + H+ + palmitoleate  (cell envelope)
   Genes: PLB3

1905. LPI phospholipase B (18:0), cell envelope (r_3080)
   1-acylglycerophosphoinositol (18:0) + H2O => 1-(sn-glycero-3-phospho)-1D-myo-inositol + stearate + H+  (cell envelope)
   Genes: PLB3

1906. PI 4-P 5-kinase (1-18:0, 2-16:1), cell envelope (r_2870)
   1-phosphatidyl-1D-myo-inositol 4-phosphate (1-18:0, 2-16:1) + ATP => 1-phosphatidyl-1D-myo-inositol 4,5-bisphosphate (1-18:0, 2-16:1) + H+ + ADP  (cell envelope)
   Genes: MSS4

1907. PI 4,5-P2 phosphatase (1-18:0, 2-16:1), cell envelope (r_3194)
   1-phosphatidyl-1D-myo-inositol 4,5-bisphosphate (1-18:0, 2-16:1) + H2O => 1-phosphatidyl-1D-myo-inositol 4-phosphate (1-18:0, 2-16:1) + phosphate  (cell envelope)
   Genes: INP52 or INP53 or INP51

1908. PI 3,5-P2 phosphatase (1-18:1, 2-16:1), cell envelope (r_3179)
   1-phosphatidyl-1D-myo-inositol 3,5-bisphosphate (1-18:1, 2-16:1) + H2O => 1-phosphatidyl-1D-myo-inositol 3-phosphate (1-18:1, 2-16:1) + phosphate  (cell envelope)
   Genes: INP52 or INP53

1909. PI 3-P phosphatase (1-18:1, 2-16:1), cell envelope (r_3115)
   1-phosphatidyl-1D-myo-inositol 3-phosphate (1-18:1, 2-16:1) + H2O => phosphate + 1-phosphatidyl-1D-myo-inositol (1-18:1, 2-16:1)  (cell envelope)
   Genes: INP52 or INP53

1910. phosphatidylinositol 4-kinase (1-18:1, 2-16:1), cell envelope (r_2823)
   1-phosphatidyl-1D-myo-inositol (1-18:1, 2-16:1) + ATP => H+ + ADP + 1-phosphatidyl-1D-myo-inositol 4-phosphate (1-18:1, 2-16:1)  (cell envelope)
   Genes: LSB6 or STT4

1911. PI 4-P 5-kinase (1-18:1, 2-16:1), cell envelope (r_2871)
   1-phosphatidyl-1D-myo-inositol 4-phosphate (1-18:1, 2-16:1) + ATP => H+ + 1-phosphatidyl-1D-myo-inositol 4,5-bisphosphate (1-18:1, 2-16:1) + ADP  (cell envelope)
   Genes: MSS4

1912. PI 4,5-P2 phosphatase (1-18:1, 2-16:1), cell envelope (r_3195)
   1-phosphatidyl-1D-myo-inositol 4,5-bisphosphate (1-18:1, 2-16:1) + H2O => 1-phosphatidyl-1D-myo-inositol 4-phosphate (1-18:1, 2-16:1) + phosphate  (cell envelope)
   Genes: INP52 or INP53 or INP51

1913. PI 4-P phosphatase (1-18:1, 2-16:1), cell envelope (r_3147)
   H2O + 1-phosphatidyl-1D-myo-inositol 4-phosphate (1-18:1, 2-16:1) => phosphate + 1-phosphatidyl-1D-myo-inositol (1-18:1, 2-16:1)  (cell envelope)
   Genes: INP52 or INP53

1914. PI phospholipase B (1-18:1, 2-16:1), cell envelope (r_3073)
   H2O + 1-phosphatidyl-1D-myo-inositol (1-18:1, 2-16:1) => palmitoleate + H+ + 1-acylglycerophosphoinositol (18:1)  (cell envelope)
   Genes: PLB3

1915. glutaminase (r_0475)
   L-glutamine + H2O => L-glutamate + ammonium  (cytoplasm)

1916. PI 3,5-P2 phosphatase (1-18:0, 2-18:1), cell envelope (r_3182)
   H2O + 1-phosphatidyl-1D-myo-inositol 3,5-bisphosphate (1-18:0, 2-18:1) => phosphate + 1-phosphatidyl-1D-myo-inositol 3-phosphate (1-18:0, 2-18:1)  (cell envelope)
   Genes: INP52 or INP53

1917. PI 3-P phosphatase (1-18:0, 2-18:1), cell envelope (r_3118)
   H2O + 1-phosphatidyl-1D-myo-inositol 3-phosphate (1-18:0, 2-18:1) => 1-phosphatidyl-1D-myo-inositol (1-18:0, 2-18:1) + phosphate  (cell envelope)
   Genes: INP52 or INP53

1918. phosphatidylinositol 4-kinase (1-18:0, 2-18:1), cell envelope (r_2826)
   1-phosphatidyl-1D-myo-inositol (1-18:0, 2-18:1) + ATP => 1-phosphatidyl-1D-myo-inositol 4-phosphate (1-18:0, 2-18:1) + H+ + ADP  (cell envelope)
   Genes: LSB6 or STT4

1919. PI 4-P 5-kinase (1-18:0, 2-18:1), cell envelope (r_2874)
   1-phosphatidyl-1D-myo-inositol 4-phosphate (1-18:0, 2-18:1) + ATP => H+ + ADP + 1-phosphatidyl-1D-myo-inositol 4,5-bisphosphate (1-18:0, 2-18:1)  (cell envelope)
   Genes: MSS4

1920. PI 4,5-P2 phosphatase (1-18:0, 2-18:1), cell envelope (r_3198)
   H2O + 1-phosphatidyl-1D-myo-inositol 4,5-bisphosphate (1-18:0, 2-18:1) => 1-phosphatidyl-1D-myo-inositol 4-phosphate (1-18:0, 2-18:1) + phosphate  (cell envelope)
   Genes: INP52 or INP53 or INP51

1921. PI 4-P phosphatase (1-18:0, 2-18:1), cell envelope (r_3150)
   1-phosphatidyl-1D-myo-inositol 4-phosphate (1-18:0, 2-18:1) + H2O => 1-phosphatidyl-1D-myo-inositol (1-18:0, 2-18:1) + phosphate  (cell envelope)
   Genes: INP52 or INP53

1922. PI phospholipase B (1-18:0, 2-18:1), cell envelope (r_3076)
   1-phosphatidyl-1D-myo-inositol (1-18:0, 2-18:1) + H2O => oleate + H+ + 1-acylglycerophosphoinositol (18:0)  (cell envelope)
   Genes: PLB3

1923. IPS phospholipase C (r_0618)
   inositol-P-ceramide B' (C24) + H2O => 1D-myo-inositol 3-phosphate + ceramide-2' (C24)  (mitochondrion)
   Genes: ISC1

1924. IPS phospholipase C (r_0619)
   inositol-P-ceramide B' (C26) + H2O => ceramide-2' (C26) + 1D-myo-inositol 3-phosphate  (mitochondrion)
   Genes: ISC1

1925. IPS phospholipase C (r_0612)
   inositol phosphomannosylinositol phosphoceramide C (C24) + H2O => ceramide-3 (C24) + mannose-(1D-myo-inositol 1-phosphate)2  (endoplasmic reticulum)
   Genes: ISC1

1926. L-threonine deaminase (r_0693)
   L-threonine => 2-oxobutanoate + ammonium  (mitochondrion)
   Genes: ILV1

1927. IPS phospholipase C (r_0610)
   H2O + inositol phosphomannosylinositol phosphoceramide B (C24) => mannose-(1D-myo-inositol 1-phosphate)2 + ceramide-2 (C24)  (endoplasmic reticulum)
   Genes: ISC1

1928. IPS phospholipase C (r_0616)
   inositol-P-ceramide A (C24) + H2O => 1D-myo-inositol 3-phosphate + ceramide-1 (C24)  (mitochondrion)
   Genes: ISC1

1929. IPS phospholipase C (r_0617)
   inositol-P-ceramide A (C26) + H2O => 1D-myo-inositol 3-phosphate + ceramide-1 (C26)  (mitochondrion)
   Genes: ISC1

1930. IPS phospholipase C (r_0614)
   H2O + inositol phosphomannosylinositol phosphoceramide D (C24) => ceramide-4 (C24) + mannose-(1D-myo-inositol 1-phosphate)2  (endoplasmic reticulum)
   Genes: ISC1

1931. IPS phospholipase C (r_0615)
   inositol phosphomannosylinositol phosphoceramide D (C26) + H2O => ceramide-4 (C26) + mannose-(1D-myo-inositol 1-phosphate)2  (endoplasmic reticulum)
   Genes: ISC1

1932. mannose-1-phosphate guanylyltransferase (r_0722)
   GTP + H+ + D-mannose 1-phosphate => GDP-alpha-D-mannose + diphosphate  (cytoplasm)
   Genes: PSA1

1933. beta-1,4 mannosyltransferase (r_0228)
   GDP-alpha-D-mannose + N,N'-diacetylchitobiosyldiphosphodolichol => beta-D-mannosyldiacetylchitobiosyldiphosphodolichol + GDP  (cytoplasm)
   Genes: ALG1

1934. acyl-CoA oxidase (hexacosanoyl-CoA) (r_0122)
   oxygen + hexacosanoyl-CoA => trans-hexacos-2-enoyl-CoA + hydrogen peroxide  (peroxisome)
   Genes: POX1

1935. 2-enoyl-CoA hydratase (3-hydroxyhexacosanoyl-CoA) (r_2253)
   H2O + trans-hexacos-2-enoyl-CoA => (R)-3-hydroxyhexacosanoyl-CoA  (peroxisome)
   Genes: FOX2

1936. 3-hydroxyacyl-CoA dehydrogenase (3-oxohexacosanoyl-CoA) (r_2270)
   (R)-3-hydroxyhexacosanoyl-CoA + NAD => NADH + H+ + 3-oxohexacosanoyl-CoA  (peroxisome)
   Genes: FOX2

1937. acetyl-CoA C-acyltransferase (tetracosanoyl-CoA) (r_0101)
   coenzyme A + 3-oxohexacosanoyl-CoA => tetracosanoyl-CoA + acetyl-CoA  (peroxisome)
   Genes: POT1

1938. malate synthase (r_0717)
   H2O + acetyl-CoA + glyoxylate => (S)-malate + H+ + coenzyme A  (peroxisome)
   Genes: MLS1

1939. malate dehydrogenase, peroxisomal (r_0715)
   (S)-malate + NAD <=> oxaloacetate + H+ + NADH  (peroxisome)
   Genes: MDH3

1940. aspartate transaminase (r_0218)
   2-oxoglutarate + L-aspartate <=> oxaloacetate + L-glutamate  (peroxisome)
   Genes: AAT2

1941. tyrosine transaminase (r_1065)
   3-(4-hydroxyphenyl)pyruvate + L-glutamate => L-tyrosine + 2-oxoglutarate  (peroxisome)
   Genes: AAT2

1942. L-erythro-4-hydroxyglutamate:2-oxoglutarate aminotransferase (r_0683)
   erythro-4-hydroxy-L-glutamic acid + 2-oxoglutarate => 4-hydroxy-2-oxoglutarate + L-glutamate  (peroxisome)
   Genes: AAT2

1943. citrate synthase, peroxisomal (r_0301)
   oxaloacetate + H2O + acetyl-CoA => citrate + H+ + coenzyme A  (peroxisome)
   Genes: CIT2

1944. carnitine O-acetyltransferase (r_0253)
   (R)-carnitine + acetyl-CoA => coenzyme A + O-acetylcarnitine  (peroxisome)
   Genes: CAT2

1945. acyl-CoA oxidase (tetracosanoyl-CoA) (r_2241)
   tetracosanoyl-CoA + oxygen => hydrogen peroxide + trans-tetracos-2-enoyl-CoA  (peroxisome)
   Genes: POX1

1946. 2-enoyl-CoA hydratase (3-hydroxytetracosanoyl-CoA) (r_2259)
   H2O + trans-tetracos-2-enoyl-CoA => (R)-3-hydroxytetracosanoyl-CoA  (peroxisome)
   Genes: FOX2

1947. 3-hydroxyacyl-CoA dehydrogenase (3-oxotetracosanoyl-CoA) (r_2276)
   (R)-3-hydroxytetracosanoyl-CoA + NAD => H+ + NADH + 3-oxotetracosanoyl-CoA  (peroxisome)
   Genes: FOX2

1948. acetyl-CoA C-acyltransferase (docosanoyl-CoA) (r_2288)
   3-oxotetracosanoyl-CoA + coenzyme A => acetyl-CoA + docosanoyl-CoA  (peroxisome)
   Genes: POT1

1949. acyl-CoA oxidase (docosanoyl-CoA) (r_2240)
   oxygen + docosanoyl-CoA => trans-docos-2-enoyl-CoA + hydrogen peroxide  (peroxisome)
   Genes: POX1

1950. 2-enoyl-CoA hydratase (3-hydroxydocosanoyl-CoA) (r_2258)
   H2O + trans-docos-2-enoyl-CoA => (R)-3-hydroxydocosanoyl-CoA  (peroxisome)
   Genes: FOX2

1951. 3-hydroxyacyl-CoA dehydrogenase (3-oxodocosanoyl-CoA) (r_2275)
   (R)-3-hydroxydocosanoyl-CoA + NAD => 3-oxodocosanoyl-CoA + NADH + H+  (peroxisome)
   Genes: FOX2

1952. acetyl-CoA C-acyltransferase (icosanoyl-CoA) (r_2287)
   3-oxodocosanoyl-CoA + coenzyme A => icosanoyl-CoA + acetyl-CoA  (peroxisome)
   Genes: POT1

1953. acyl-CoA oxidase (icosanoyl-CoA) (r_2239)
   icosanoyl-CoA + oxygen => hydrogen peroxide + trans-icos-2-enoyl-CoA  (peroxisome)
   Genes: POX1

1954. 2-enoyl-CoA hydratase (3-hydroxyicosanoyl-CoA) (r_2257)
   H2O + trans-icos-2-enoyl-CoA => (R)-3-hydroxyicosanoyl-CoA  (peroxisome)
   Genes: FOX2

1955. 3-hydroxyacyl-CoA dehydrogenase (3-oxoicosanoyl-CoA) (r_2274)
   (R)-3-hydroxyicosanoyl-CoA + NAD => 3-oxoicosanoyl-CoA + H+ + NADH  (peroxisome)
   Genes: FOX2

1956. acetyl-CoA C-acyltransferase (stearoyl-CoA) (r_2286)
   coenzyme A + 3-oxoicosanoyl-CoA => stearoyl-CoA + acetyl-CoA  (peroxisome)
   Genes: POT1

1957. fatty-acid--CoA ligase (octadecanoate), peroxisome (r_2207)
   ATP + stearate + coenzyme A <=> stearoyl-CoA + AMP + diphosphate  (peroxisome)
   Genes: FAA2

1958. peroxisomal acyl-CoA thioesterase (r_0849)
   H2O + stearoyl-CoA => stearate + H+ + coenzyme A  (peroxisome)
   Genes: TES1

1959. acyl-CoA oxidase (octadecanoyl-CoA) (r_0124)
   oxygen + stearoyl-CoA => trans-octadec-2-enoyl-CoA + hydrogen peroxide  (peroxisome)
   Genes: POX1

1960. 2-enoyl-CoA hydratase (3-hydroxyoctadecanoyl-CoA) (r_2252)
   H2O + trans-octadec-2-enoyl-CoA => (R)-3-hydroxyoctadecanoyl-CoA  (peroxisome)
   Genes: FOX2

1961. 3-hydroxyacyl-CoA dehydrogenase (3-oxooctadecanoyl-CoA) (r_2269)
   (R)-3-hydroxyoctadecanoyl-CoA + NAD => 3-oxooctadecanoyl-CoA + H+ + NADH  (peroxisome)
   Genes: FOX2

1962. acetyl-CoA C-acyltransferase (palmitoyl-CoA) (r_0100)
   coenzyme A + 3-oxooctadecanoyl-CoA => palmitoyl-CoA + acetyl-CoA  (peroxisome)
   Genes: POT1

1963. fatty-acid--CoA ligase (hexadecanoate) (r_0402)
   ATP + coenzyme A + palmitate <=> diphosphate + palmitoyl-CoA + AMP  (peroxisome)
   Genes: FAA2

1964. peroxisomal acyl-CoA thioesterase (r_0847)
   H2O + palmitoyl-CoA => palmitate + H+ + coenzyme A  (peroxisome)
   Genes: TES1

1965. acyl-CoA oxidase (hexadecanoyl-CoA) (r_0123)
   palmitoyl-CoA + oxygen => hydrogen peroxide + hexadec-2-enoyl-CoA  (peroxisome)
   Genes: POX1

1966. 2-enoyl-CoA hydratase (3-hydroxyhexadecanoyl-CoA) (r_2251)
   H2O + hexadec-2-enoyl-CoA => (R)-3-hydroxypalmitoyl-CoA  (peroxisome)
   Genes: FOX2

1967. 3-hydroxyacyl-CoA dehydrogenase (3-oxohexadecanoyl-CoA) (r_2268)
   (R)-3-hydroxypalmitoyl-CoA + NAD => H+ + NADH + 3-oxopalmitoyl-CoA  (peroxisome)
   Genes: FOX2

1968. acetyl-CoA C-acyltransferase (myristoyl-CoA) (r_0102)
   coenzyme A + 3-oxopalmitoyl-CoA => myristoyl-CoA + acetyl-CoA  (peroxisome)
   Genes: POT1

1969. peroxisomal acyl-CoA thioesterase (r_0848)
   H2O + myristoyl-CoA => coenzyme A + myristate + H+  (peroxisome)
   Genes: TES1

1970. fatty-acid--CoA ligase (tetradecanoate) (r_0412)
   ATP + myristate + coenzyme A <=> myristoyl-CoA + diphosphate + AMP  (peroxisome)
   Genes: FAA2

1971. acyl-CoA oxidase (tetradecanoyl-CoA) (r_0125)
   myristoyl-CoA + oxygen => trans-tetradec-2-enoyl-CoA + hydrogen peroxide  (peroxisome)
   Genes: POX1

1972. 2-enoyl-CoA hydratase (3-hydroxytetradecanoyl-CoA) (r_2250)
   trans-tetradec-2-enoyl-CoA + H2O => (R)-3-hydroxytetradecanoyl-CoA  (peroxisome)
   Genes: FOX2

1973. 3-hydroxyacyl-CoA dehydrogenase (3-oxotetradecanoyl-CoA) (r_0057)
   NAD + (R)-3-hydroxytetradecanoyl-CoA => H+ + 3-oxotetradecanoyl-CoA + NADH  (peroxisome)
   Genes: FOX2

1974. acetyl-CoA C-acyltransferase (lauroyl-CoA) (r_0105)
   3-oxotetradecanoyl-CoA + coenzyme A => lauroyl-CoA + acetyl-CoA  (peroxisome)
   Genes: POT1

1975. peroxisomal acyl-CoA thioesterase (r_0845)
   H2O + lauroyl-CoA => laurate + coenzyme A + H+  (peroxisome)
   Genes: TES1

1976. fatty-acid--CoA ligase (dodecanoate) (r_0400)
   ATP + laurate + coenzyme A <=> lauroyl-CoA + diphosphate + AMP  (peroxisome)
   Genes: FAA2

1977. acyl-CoA oxidase (dodecanoyl-CoA) (r_0121)
   lauroyl-CoA + oxygen => trans-dodec-2-enoyl-CoA + hydrogen peroxide  (peroxisome)
   Genes: POX1

1978. 2-enoyl-CoA hydratase (3-hydroxydodecanoyl-CoA) (r_2249)
   H2O + trans-dodec-2-enoyl-CoA => (R)-3-hydroxylauroyl-CoA  (peroxisome)
   Genes: FOX2

1979. 3-hydroxyacyl-CoA dehydrogenase (3-oxododecanoyl-CoA) (r_2267)
   (R)-3-hydroxylauroyl-CoA + NAD => H+ + 3-oxolauroyl-CoA + NADH  (peroxisome)
   Genes: FOX2

1980. acetyl-CoA C-acyltransferase (decanoyl-CoA) (r_0107)
   3-oxolauroyl-CoA + coenzyme A => decanoyl-CoA + acetyl-CoA  (peroxisome)
   Genes: POT1

1981. peroxisomal acyl-CoA thioesterase (r_0844)
   H2O + decanoyl-CoA => coenzyme A + decanoate + H+  (peroxisome)
   Genes: TES1

1982. fatty-acid--CoA ligase (decanoate) (r_0399)
   ATP + decanoate + coenzyme A <=> decanoyl-CoA + diphosphate + AMP  (peroxisome)
   Genes: FAA2

1983. acyl-CoA oxidase (decanoyl-CoA) (r_0120)
   decanoyl-CoA + oxygen => hydrogen peroxide + trans-dec-2-enoyl-CoA  (peroxisome)
   Genes: POX1

1984. 2-enoyl-CoA hydratase (3-hydroxydecanoyl-CoA) (r_2248)
   H2O + trans-dec-2-enoyl-CoA => (R)-3-hydroxydecanoyl-CoA  (peroxisome)
   Genes: FOX2

1985. 3-hydroxyacyl-CoA dehydrogenase (3-oxodecanoyl-CoA) (r_2266)
   (R)-3-hydroxydecanoyl-CoA + NAD => H+ + 3-oxodecanoyl-CoA + NADH  (peroxisome)
   Genes: FOX2

1986. acetyl-CoA C-acyltransferase (octanoyl-CoA) (r_0106)
   3-oxodecanoyl-CoA + coenzyme A => octanoyl-CoA + acetyl-CoA  (peroxisome)
   Genes: POT1

1987. acyl-CoA oxidase (octanoyl-CoA) (r_2238)
   octanoyl-CoA + oxygen => hydrogen peroxide + trans-oct-2-enoyl-CoA  (peroxisome)
   Genes: POX1

1988. 2-enoyl-CoA hydratase (3-hydroxyoctanoyl-CoA) (r_2256)
   H2O + trans-oct-2-enoyl-CoA => (R)-3-hydroxyoctanoyl-CoA  (peroxisome)
   Genes: FOX2

1989. 3-hydroxyacyl-CoA dehydrogenase (3-oxooctanoyl-CoA) (r_2273)
   (R)-3-hydroxyoctanoyl-CoA + NAD => H+ + 3-oxooctanoyl-CoA + NADH  (peroxisome)
   Genes: FOX2

1990. acetyl-CoA C-acyltransferase (hexanoyl-CoA) (r_2285)
   coenzyme A + 3-oxooctanoyl-CoA => hexanoyl-CoA + acetyl-CoA  (peroxisome)
   Genes: POT1

1991. acyl-CoA oxidase (hexanoyl-CoA) (r_2237)
   hexanoyl-CoA + oxygen => trans-hex-2-enoyl-CoA + hydrogen peroxide  (peroxisome)
   Genes: POX1

1992. 2-enoyl-CoA hydratase (3-hydroxyhexanoyl-CoA) (r_2255)
   H2O + trans-hex-2-enoyl-CoA => (R)-3-hydroxyhexanoyl-CoA  (peroxisome)
   Genes: FOX2

1993. 3-hydroxyacyl-CoA dehydrogenase (3-oxohexanoyl-CoA) (r_2272)
   (R)-3-hydroxyhexanoyl-CoA + NAD => H+ + NADH + 3-oxohexanoyl-CoA  (peroxisome)
   Genes: FOX2

1994. acetyl-CoA C-acyltransferase (butanoyl-CoA) (r_2284)
   coenzyme A + 3-oxohexanoyl-CoA => butanoyl-CoA + acetyl-CoA  (peroxisome)
   Genes: POT1

1995. acyl-CoA oxidase (butanoyl-CoA) (r_2236)
   butanoyl-CoA + oxygen => trans-but-2-enoyl-CoA + hydrogen peroxide  (peroxisome)
   Genes: POX1

1996. 2-enoyl-CoA hydratase (3-hydroxybutanoyl-CoA) (r_2254)
   trans-but-2-enoyl-CoA + H2O => (R)-3-hydroxybutanoyl-CoA  (peroxisome)
   Genes: FOX2

1997. 3-hydroxyacyl-CoA dehydrogenase (3-oxobutanoyl-CoA) (r_2271)
   (R)-3-hydroxybutanoyl-CoA + NAD => H+ + NADH + acetoacetyl-CoA  (peroxisome)
   Genes: FOX2

1998. acetyl-CoA C-acyltransferase (acetyl-CoA) (r_2283)
   acetoacetyl-CoA + coenzyme A => 2 acetyl-CoA  (peroxisome)
   Genes: POT1

1999. peroxisomal acyl-CoA thioesterase (4:0) (r_2232)
   H2O + butanoyl-CoA => coenzyme A + butyrate + H+  (peroxisome)
   Genes: TES1

2000. peroxisomal acyl-CoA thioesterase (6:0) (r_2233)
   H2O + hexanoyl-CoA => coenzyme A + hexanoate + H+  (peroxisome)
   Genes: TES1

2001. fatty-acid--CoA ligase (octanoate) (r_0410)
   ATP + octanoate + coenzyme A <=> octanoyl-CoA + diphosphate + AMP  (peroxisome)
   Genes: FAA2

2002. peroxisomal acyl-CoA thioesterase (r_0850)
   H2O + octanoyl-CoA => octanoate + coenzyme A + H+  (peroxisome)
   Genes: TES1

2003. adenylate kinase (GTP) (r_0150)
   GTP + AMP <=> GDP + ADP  (mitochondrion)
   Genes: ADK2

2004. xylose reductase (r_1093)
   H+ + NADPH + D-xylose => NADP(+) + xylitol  (cytoplasm)
   Genes: GRE3

2005. xylitol dehydrogenase (D-xyulose-forming) (r_1092)
   NAD + xylitol => NADH + H+ + D-xylulose  (cytoplasm)
   Genes: XYL2

2006. xylulokinase (r_1094)
   ATP + D-xylulose => ADP + D-xylulose 5-phosphate + H+  (cytoplasm)
   Genes: XKS1

2007. valyl-tRNA synthetase (r_1090)
   L-valine + tRNA(Val), mitchondrial + ATP => Val-tRNA(Val) + AMP + diphosphate  (mitochondrion)
   Genes: VAS1